Amino sugar and nucleotide sugar metabolism in an organism or community that the file does not name
Subsystem of bin66.mdl (vicru93/Community-scale-metabolic-modelling-in-AD), a genome-scale metabolic model of an organism or community that the file does not name. It holds 7 reactions and 16 genes.
The model file names no subsystems; reactions are grouped by the subsystem or pathway that their identifiers have in BiGG, VMH, KEGG or MetaCyc, so a group may be only a fragment of its pathway.

1. N-acetylmuramate 6-phosphate hydro-lyase (N-acetyl-D-glucosamine 6-phosphate forming) (rxn08044_c0), EC 4.2.1.126
   H2O + MurNAc 6-phosphate <-> H+ + D-Lactate + N-Acetyl-D-glucosamine 6-phosphate  (cytosol)
   Genes: bin66.fa_assembly.RAST.CDS.1260

2. UDP-N-acetylmuramate:NADP+ oxidoreductase (rxn02285_c0), EC 1.3.1.98, 1.1.1.158
   NADP + UDP-MurNAc <-> NADPH + H+ + UDP-N-acetylglucosamine enolpyruvate  (cytosol)
   Genes: (bin66.fa_assembly.RAST.CDS.1394 and bin66.fa_assembly.RAST.CDS.320_mRNA and bin66.fa_assembly.RAST.CDS.1394_mRNA and bin66.fa_assembly.RAST.CDS.320) or (bin66.fa_assembly.RAST.CDS.1394 and bin66.fa_assembly.RAST.CDS.320)

3. Acetyl-CoA:D-glucosamine-1-phosphate N-acetyltransferase (rxn03638_c0), EC 2.3.1.157
   Acetyl-CoA + D-Glucosamine1-phosphate -> CoA + H+ + N-Acetyl-D-glucosamine1-phosphate  (cytosol)
   Genes: bin66.fa_assembly.RAST.CDS.696_mRNA and bin66.fa_assembly.RAST.CDS.696 and bin66.fa_assembly.RAST.CDS.777

4. UTP:N-acetyl-alpha-D-glucosamine-1-phosphate uridylyltransferase (rxn00293_c0), EC 2.7.7.23
   UTP + N-Acetyl-D-glucosamine1-phosphate -> PPi + UDP-N-acetylglucosamine  (cytosol)
   Genes: bin66.fa_assembly.RAST.CDS.696_mRNA and bin66.fa_assembly.RAST.CDS.696 and bin66.fa_assembly.RAST.CDS.777

5. Phosphoenolpyruvate:UDP-N-acetyl-D-glucosamine 1-carboxyvinyl-transferase (rxn00461_c0), EC 2.5.1.7
   UDP-N-acetylglucosamine + Phosphoenolpyruvate -> Phosphate + UDP-N-acetylglucosamine enolpyruvate  (cytosol)
   Genes: bin66.fa_assembly.RAST.CDS.2592_mRNA and bin66.fa_assembly.RAST.CDS.2592

6. UDP-N-acetyl-D-glucosamine:NAD+ 6-oxidoreductase (rxn00298_c0), EC 1.1.1.136
   H2O + 2 NAD + UDP-N-acetylglucosamine <-> 2 NADH + 3 H+ + UDP-N-acetyl-D-glucosaminouronate  (cytosol)
   Genes: bin66.fa_assembly.RAST.CDS.1397 and bin66.fa_assembly.RAST.CDS.2295 and bin66.fa_assembly.RAST.CDS.2295_mRNA and bin66.fa_assembly.RAST.CDS.1397_mRNA

7. D-Glucosamine 1-phosphate 1,6-phosphomutase (rxn01485_c0), EC 5.4.2.10
   D-Glucosamine1-phosphate <-> D-Glucosamine phosphate  (cytosol)
   Genes: bin66.fa_assembly.RAST.CDS.2488_mRNA and bin66.fa_assembly.RAST.CDS.2488